One subsystem of 1965639.0 (lanl/friendlyNets), a genome-scale metabolic model of Gemmiger sp. An50: 11 reactions and 14 genes.
The model file names no subsystems; reactions are grouped by the subsystem or pathway that their identifiers have in BiGG, VMH, KEGG or MetaCyc, so a group may be only a fragment of its pathway.

1. ATP:(R)-glycerate 2-phosphotransferase, EC 2.7.1.-, 2.7.1.165, 2.7.1.31
   ATP + Glycerate → ADP + H+ + 2-Phospho-D-glycerate  (cytosol)
   Genes: WP_087180720.1

2. 2-Deoxy-D-ribose 1-phosphate 1,5-phosphomutase, EC 5.4.2.7
   deoxyribose-1-phosphate ⇌ deoxyribose-5-phosphate  (cytosol)
   Genes: WP_087180579.1

3. 2-deoxy-D-ribose-5-phosphate acetaldehyde-lyase (D-glyceraldehyde-3-phosphate-forming), EC 4.1.2.4
   deoxyribose-5-phosphate ⇌ Acetaldehyde + Glyceraldehyde3-phosphate  (cytosol)
   Genes: WP_087180798.1

4. sedoheptulose-7-phosphate:D-glyceraldehyde-3-phosphate glyceronetransferase, EC 2.2.1.2
   Sedoheptulose7-phosphate + Glyceraldehyde3-phosphate ⇌ D-fructose-6-phosphate + D-Erythrose4-phosphate  (cytosol)
   Genes: WP_087181093.1

5. Sedoheptulose-7-phosphate:D-glyceraldehyde-3-phosphate glycolaldehyde transferase, EC 2.2.1.1
   Glyceraldehyde3-phosphate + Sedoheptulose7-phosphate ⇌ ribose-5-phosphate + D-Xylulose5-phosphate  (cytosol)
   Genes: WP_087181095.1 or WP_087181452.1 or WP_087181451.1 or WP_087181096.1

6. D-ribose-5-phosphate aldose-ketose-isomerase, EC 5.3.1.6
   ribose-5-phosphate ⇌ D-Ribulose5-phosphate  (cytosol)
   Genes: WP_087181097.1 or WP_087181809.1

7. D-Ribulose-5-phosphate 3-epimerase, EC 5.1.3.1
   D-Ribulose5-phosphate ⇌ D-Xylulose5-phosphate  (cytosol)
   Genes: WP_087180899.1 or WP_087181098.1

8. ATP:D-ribose-5-phosphate diphosphotransferase, EC 2.7.6.1
   ATP + ribose-5-phosphate ⇌ AMP + H+ + PRPP  (cytosol)
   Genes: WP_087180213.1

9. D-Ribose 1,5-phosphomutase, EC 5.4.2.2, 5.4.2.7
   Ribose 1-phosphate ⇌ ribose-5-phosphate  (cytosol)
   Genes: WP_087180579.1

10. ATP:D-Gluconate 6-phosphotransferase, EC 2.7.1.12
   GLCN + ATP → 6-Phospho-D-gluconate + ADP + H+  (cytosol)
   Genes: WP_087179939.1

11. 2-dehydro-3-deoxy-D-gluconate D-glyceraldehyde-lyase (pyruvate-forming), EC 4.1.2.-, 4.1.2.51
   2-keto-3-deoxygluconate → Pyruvate + D-Glyceraldehyde  (cytosol)

Genes: WP_087181097.1, WP_087181809.1, WP_087180899.1, WP_087181098.1, WP_087180720.1, WP_087181093.1, WP_087180579.1, WP_087180798.1, WP_087180213.1, WP_087181095.1, WP_087181452.1, WP_087181451.1, WP_087181096.1, WP_087179939.1

Subsystem: Pentose phosphate pathway